MetaCyc:2-carboxy-1,4-naphthoquinol biosynthesis in an organism or community that the file does not name
Subsystem of Model Exported from COBRA Toolbox (emilpaulitz/PCM), a genome-scale metabolic model of an organism or community that the file does not name. It holds 7 reactions.

- 2 H+, proton + Chorismate <-> Isochorismate in the chloroplast. chorismate hydroxymutase (EC 5.4.4.2), no gene assigned.
- alpha-Ketoglutarate, 2-Oxoglutarate + 2 H+, proton + Isochorismate -> CO2, carbon dioxide + 2-Succinyl-5-enolpyruvyl-6-hydroxy-3-cyclohexene-1-carboxylate in the chloroplast. 2-succinyl-5-enolpyruvyl-6-hydroxy-3-cyclohexene-1-carboxylate synthase (EC 2.2.1.9), no gene assigned. Imported from aragem model, gpr from Uniprot
- 2-Succinyl-5-enolpyruvyl-6-hydroxy-3-cyclohexene-1-carboxylate -> Pyruvate + H+, proton + (1R,6R)-6-Hydroxy-2-succinylcyclohexa-2,4-diene-1-carboxylate in the chloroplast. 2-succinyl-6-hydroxy-2,4-cyclohexadiene-1-carboxylate synthase (EC 4.2.99.20), no gene assigned. Imported from aragem model, gpr from Uniprot
- Adenosine 5-triphosphate + CoA + 3 H+, proton + 2-Succinylbenzoate -> Diphosphate, Pyrophosphate + Adenosine 5-monophosphate + 2-Succinylbenzoyl-CoA in the chloroplast. O-succinylbenzoate:CoA ligase (AMP-forming) (EC 6.2.1.26), no gene assigned. Imported from aragem model, gpr from Uniprot
- 2-Succinylbenzoyl-CoA -> H2O, water + 1,4-Dihydroxy-2-naphthoyl-CoA in the chloroplast. 4-(2-carboxyphenyl)-4-oxobutanoyl-CoA dehydratase (cyclizing) (EC 4.1.3.36), no gene assigned. Evidence and GPR from Uniprot or BRENDA
- H2O, water + 1,4-Dihydroxy-2-naphthoyl-CoA <-> CoA + 4 H+, proton + 1,4-Dihydroxy-2-naphthoate in the chloroplast. 1,4-dihydroxy-2-naphthoyl-CoA hydrolase (EC 3.1.2.28), encoded by unknown gene.
- (1R,6R)-6-Hydroxy-2-succinylcyclohexa-2,4-diene-1-carboxylate -> H2O, water + 2-Succinylbenzoate in the chloroplast. (1R,6R)-6-hydroxy-2-succinylcyclohexa-2,4-diene-1-carboxylate hydrolyase (2-succinylbenzoate-forming) (EC 4.2.1.113), no gene assigned. Imported from aragem model, gpr from Uniprot